218140.0 (lanl/friendlyNets): Starch and sucrose metabolism
Organism: Bifidobacterium psychraerophilum
10 reactions and 19 genes.
The model file names no subsystems; reactions are grouped by the subsystem or pathway that their identifiers have in BiGG, VMH, KEGG or MetaCyc, so a group may be only a fragment of its pathway.

1. Maltodextrin glucosidase (maltotriose), EC 2.4.1.8, 3.2.1.20
   H2O + Amylotriose <-> D-Glucose + Maltose  (cytosol)
   Genes: KFI82029.1

2. Amylomaltase (maltotetraose), EC 2.4.1.25, 2.4.1.8, 3.2.1.20
   Maltose + Maltotetraose <-> D-Glucose + Maltopentaose  (cytosol)
   Genes: KFI82160.1

3. Maltose:phosphate 1-beta-D-glucosyltransferase, EC 2.4.1.8
   Phosphate + Maltose <-> beta-D-Glucose 1-phosphate + D-Glucose  (cytosol)
   Genes: KFI82834.1

4. Amylomaltase (maltopentaose), EC 2.4.1.25, 2.4.1.8, 3.2.1.20
   Maltose + Maltopentaose <-> Maltohexaose + D-Glucose  (cytosol)
   Genes: KFI82160.1

5. Amylomaltase (maltotriose), EC 2.4.1.25, 2.4.1.8, 3.2.1.20
   Maltose + Amylotriose <-> D-Glucose + Maltotetraose  (cytosol)
   Genes: KFI82160.1

6. cellobiose:phosphate alpha-D-glucosyltransferase, EC 2.4.1.20
   Phosphate + CELB <-> D-Glucose + Glucose-1-phosphate  (cytosol)
   Genes: KFI84332.1

7. ATP:alpha-D-glucose-1-phosphate adenylyltransferase, EC 2.7.7.27
   ATP + Glucose-1-phosphate -> ADPglucose + PPi  (cytosol)
   Genes: KFI81253.1

8. sucrose:phosphate alpha-D-glucosyltransferase, EC 2.4.1.7
   Phosphate + Sucrose <-> D-Fructose + Glucose-1-phosphate  (cytosol)
   Genes: KFI82911.1

9. maltose glucohydrolase, EC 3.2.1.20
   H2O + Maltose -> 2 D-Glucose  (cytosol)
   Genes: KFI81407.1 or KFI82718.1 or KFI83389.1 or KFI82858.1 or KFI82029.1

10. cellobiose glucohydrolase, EC 3.2.1.21, 3.2.1.74
   CELB + H2O -> 2 D-Glucose  (cytosol)
   Genes: KFI82881.1 or KFI84337.1 or KFI82811.1 or KFI82882.1 or KFI83360.1 or KFI81178.1 or KFI83284.1 or KFI82883.1 or KFI82059.1